Pantothenate and CoA biosynthesis in Deinococcus deserti VCD115
Subsystem of KBase model GCF_000020685.1, a genome-scale metabolic model of Deinococcus deserti VCD115. It holds 11 reactions and 9 genes.
The model file names no subsystems; reactions are grouped by the subsystem or pathway that their identifiers have in BiGG, VMH, KEGG or MetaCyc, so a group may be only a fragment of its pathway.

reaction | equation | compartment | EC | gene rule | PMID
rxn06023_c0: CoA:apo-[acyl-carrier-protein] pantetheinephosphotransferase | CoA + apo-ACP <=> Adenosine 3-5-bisphosphate + ACP | cytosol | 2.7.8.-, 2.7.8.7 | DEIDE_RS02530 | -
rxn12510_c0: ATP:pantothenate 4'-phosphotransferase | ATP + PAN <=> ADP + H+ + 4-phosphopantothenate | cytosol | 2.7.1.33 | DEIDE_RS01930 | -
rxn09177_c0: (R)-4'-Phosphopantothenate:L-cysteine ligase | CTP + L-Cysteine + 4-phosphopantothenate => PPi + CMP + 2 H+ + (R)-4'-Phosphopantothenoyl-L-cysteine | cytosol | 6.3.2.5 | DEIDE_RS00880 | -
rxn02341_c0: N-[(R)-4'-Phosphopantothenoyl]-L-cysteine carboxy-lyase | H+ + (R)-4'-Phosphopantothenoyl-L-cysteine => CO2 + Phosphopantetheine | cytosol | 4.1.1.36 | DEIDE_RS00880 | -
rxn02175_c0: ATP:pantetheine-4'-phosphate adenylyltransferase | ATP + Phosphopantetheine <=> PPi + Dephospho-CoA | cytosol | 2.7.7.3 | DEIDE_RS11340 | -
rxn00100_c0: ATP:dephospho-CoA 3'-phosphotransferase | ATP + Dephospho-CoA => ADP + CoA + H+ | cytosol | 2.7.1.24 | DEIDE_RS04060 | -
rxn12512_c0: (R)-4'-Phosphopantothenate:L-cysteine ligase | ATP + L-Cysteine + 4-phosphopantothenate => PPi + AMP + 2 H+ + (R)-4'-Phosphopantothenoyl-L-cysteine | cytosol | 6.3.2.5, 6.3.2.51 | DEIDE_RS00880 | -
rxn01790_c0: (R)-Pantoate:NADP+ 2-oxidoreductase | NADP + Pantoate <=> NADPH + H+ + 2-Dehydropantoate | cytosol | 1.1.1.169 | DEIDE_RS09670 or DEIDE_RS16465 | -
rxn00912_c0: 5,10-Methylenetetrahydrofolate:3-methyl-2-oxobutanoate hydroxymethyltransferase | H2O + 3-Methyl-2-oxobutanoate + 5-10-Methylenetetrahydrofolate <=> Tetrahydrofolate + 2-Dehydropantoate | cytosol | 2.1.2.11 | DEIDE_RS10515 | -
rxn02186_c0: 2,3-Dihydroxy-3-methylbutanoate:NADP+ oxidoreductase (isomerizing) | NADPH + H+ + ALCTT <=> NADP + 2,3-Dihydroxy-isovalerate | cytosol | 1.1.1.86 | DEIDE_RS09670 | -
rxn00898_c0: 2,3-Dihydroxy-3-methylbutanoate hydro-lyase | 2,3-Dihydroxy-isovalerate => H2O + 3-Methyl-2-oxobutanoate | cytosol | 4.2.1.9 | DEIDE_RS06070 | -

Genes: DEIDE_RS00880, DEIDE_RS06070, DEIDE_RS04060, DEIDE_RS11340, DEIDE_RS02530, DEIDE_RS01930, DEIDE_RS09670, DEIDE_RS16465, DEIDE_RS10515